lane121s003996_shovill (franciscozorrilla/soil_auxo): Lipids
Organism: an organism or community that the file does not name
12 reactions and 17 genes.
The model file names no subsystems; reactions are grouped by the subsystem or pathway that their identifiers have in BiGG, VMH, KEGG or MetaCyc, so a group may be only a fragment of its pathway.

reaction | equation | compartment | EC | gene rule | PMID
ACACT5r_1: Acetyl CoA C acyltransferase  decanoyl CoA | Acetyl-CoA + Decanoyl CoA <-> 3-Oxododecanoyl-CoA + Coenzyme A | cytosol | 2.3.1.16 | contig00001_206 | -
ACACT6r_1: Acetyl CoA C acyltransferase  dodecanoyl CoA | Acetyl-CoA + Dodecanoyl CoA n C120CoA <-> 3-Oxotetradecanoyl-CoA + Coenzyme A | cytosol | - | contig00001_206 | -
ACOAD20: Acyl CoA dehydrogenase  2 methylbutnoyl CoA | 2 2-Methylbutanoyl-CoA + O2 -> 2 Trans-2-Methylbut-2-enoyl-CoA + 2 H2O | cytosol | 1.3.99.2 | contig00001_205 or contig00006_38 or contig00007_166 | -
ACOAD4_1: Acyl CoA dehydrogenase  decanoyl CoA | Decanoyl CoA + Nicotinamide adenine dinucleotide <-> Trans-Dec-2-enoyl-CoA + H+ + Nicotinamide adenine dinucleotide - reduced | cytosol | 1.3.99.3 | contig00001_606 or contig00001_607 | -
ACOAD5_1: Acyl CoA dehydrogenase  dodecanoyl CoA | Dodecanoyl CoA n C120CoA + Nicotinamide adenine dinucleotide <-> H+ + Nicotinamide adenine dinucleotide - reduced + Trans Dodec 2 enoyl CoA | cytosol | - | contig00001_606 or contig00001_607 | -
ECOAH5_1: 3 hydroxyacyl CoA dehydratase  3 hydroxydodecanoyl CoA | (S)-3-Hydroxydodecanoyl-CoA <-> H2O + Trans Dodec 2 enoyl CoA | cytosol | 4.2.1.17, 4.2.1.74 | contig00006_213 or contig00007_161 | -
ACOAD7: Acyl-CoA dehydrogenase (hexadecanoyl-CoA) | Nicotinamide adenine dinucleotide + Palmitoyl-CoA (n-C16:0CoA) <-> H+ + Trans-Hexadec-2-enoyl-CoA + Nicotinamide adenine dinucleotide - reduced | cytosol | - | contig00001_606 or contig00001_607 | -
ECOAH2c: Enoyl CoA hydratase  bacterial | 2-Methylprop-2-enoyl-CoA + H2O + H+ <-> S 3 Hydroxyisobutyryl CoA C25H38N7O18P3S | cytosol | 4.2.1.17 | contig00006_213 or contig00007_161 | -
HACD1_1: 3 hydroxyacyl CoA dehydrogenase  acetoacetyl CoA | Acetoacetyl-CoA + H+ + Nicotinamide adenine dinucleotide - reduced <-> S 3 Hydroxybutyryl CoA + Nicotinamide adenine dinucleotide | cytosol | 1.1.1.35 | contig00001_207 or contig00001_608 | -
ECOAH1_1: 3 hydroxyacyl CoA dehydratase  3 hydroxybutanoyl CoA | S 3 Hydroxybutyryl CoA <-> Crotonoyl-CoA + H2O | cytosol | 4.2.1.150, 4.2.1.17, 4.2.1.55 | contig00006_213 or contig00007_161 | -
HACOADr: 3 hydroxyacyl CoA dehydrogenase | 3-Hydroxy-2-methylpropanoate + Nicotinamide adenine dinucleotide -> H+ + S Methylmalonate semialdehyde + Nicotinamide adenine dinucleotide - reduced | cytosol | - | contig00001_207 | -
KAS2: B-ketoacyl synthetase (n-C14:0) | Acetyl-CoA + 17 H+ + 6 Malonyl CoA + 12 Nicotinamide adenine dinucleotide phosphate - reduced -> 6 CO2 + 7 Coenzyme A + 5 H2O + 12 Nicotinamide adenine dinucleotide phosphate + Tetradecanoate (n-C14:0) | cytosol | 2.3.1.41 | (contig00001_530 and contig00003_230 and contig00003_231 and contig00004_16 and contig00008_67) or (contig00003_230 and contig00003_231 and contig00008_109 and contig00008_66 and contig00008_67) | -